Cofactor and Prosthetic Group Biosynthesis in Leuconostoc lactis
Subsystem of KBase model GCF_001698145.1, a genome-scale metabolic model of Leuconostoc lactis. It holds 3 reactions.
The model file names no subsystems; reactions are grouped by the subsystem or pathway that their identifiers have in BiGG, VMH, KEGG or MetaCyc, so a group may be only a fragment of its pathway.

reaction | equation | compartment | EC | gene rule | PMID
rxn09180_c0: protoporphyrinogen oxidase (anaerobic) | 3 Fumarate + ProtoporphyrinogenIX => 3 Succinate + Protoporphyrin | cytosol | 1.3.3.4 | - | -
rxn09310_c0: thiazole phosphate synthesis | ATP + L-Tyrosine + L-Cysteine + 1-deoxy-D-xylulose5-phosphate => H2O + CO2 + PPi + AMP + L-Alanine + 2 H+ + 4-Methyl-5--2-phosphoethyl-thiazole + 4-Hydroxy-benzylalcohol | cytosol | - | - | -
rxn08131_c0: 4-amino-2-methyl-5-phosphomethylpyrimidine synthetase | H2O + NAD + AIR => NADH + 2 Formate + 4 H+ + 4-Amino-5-phosphomethyl-2-methylpyrimidine | cytosol | - | - | -